One subsystem of Psychrobacter_sp_S18_bc14_testmultiplegenomes (TheMEMOLab/SalmonMicrobialGenomeAtlas_SMGA), a genome-scale metabolic model of an organism or community that the file does not name: 12 reactions and 9 genes.

- ATP + Cobinamide + H+ <-> Adenosyl cobinamide + triphosphate(5-) in the cytosol. Cobinamide adenyltransferase (EC 2.5.1.17), encoded by (Psychrobacter_sp._S18_bc14__testmultiplegenomes.RAST.CDS.338 or Psychrobacter_sp._S18_bc14__testmultiplegenomes.RAST.CDS.337) or Psychrobacter_sp._S18_bc14__testmultiplegenomes.RAST.CDS.104.
- Adenosyl cobinamide + ATP -> Adenosyl cobinamide phosphate + ADP + H+ in the cytosol. Adenosyl cobinamide kinase (EC 2.7.1.156), no gene assigned.
- Adenosyl cobinamide phosphate + GTP + H+ -> Adenosine-GDP-cobinamide + Diphosphate in the cytosol. Adenosyl cobinamide phosphate guanyltransferase (EC 2.7.7.62), no gene assigned.
- Adenosine-GDP-cobinamide + N1-(alpha-D-ribosyl)-5,6-dimethylbenzimidazole -> Adenosylcobalamin + GMP + H+ in the cytosol. Adenosylcobalamin 5-phosphate synthase (EC 2.7.8.26), encoded by Psychrobacter_sp._S18_bc14__testmultiplegenomes.RAST.CDS.1033.
- ATP + Cob(I)alamin + H+ <-> Adenosylcobalamin + triphosphate(5-) in the cytosol. cob(I)alamin adenosyltransferase (EC 2.5.1.17), encoded by (Psychrobacter_sp._S18_bc14__testmultiplegenomes.RAST.CDS.338 or Psychrobacter_sp._S18_bc14__testmultiplegenomes.RAST.CDS.337) or Psychrobacter_sp._S18_bc14__testmultiplegenomes.RAST.CDS.104.
- 2 S-Adenosyl-L-methionine + Coproporphyrinogen III -> 2 CO2 + 2 5-Deoxyadenosine + 2 L-methionine + Protoporphyrinogen IX in the cytosol. Oxygen Independent coproporphyrinogen-III oxidase (EC 1.3.98.3, 1.3.99.22), encoded by Psychrobacter_sp._S18_bc14__testmultiplegenomes.RAST.CDS.2276.
- ATP + Cob(I)yrinate a,c diamide + H+ -> Adenosyl cobyrinate diamide + triphosphate(5-) in the cytosol. cob(I)yrinic acid a,c-diamide adenosyltransferase (EC 2.5.1.17), encoded by (Psychrobacter_sp._S18_bc14__testmultiplegenomes.RAST.CDS.338 or Psychrobacter_sp._S18_bc14__testmultiplegenomes.RAST.CDS.337) or Psychrobacter_sp._S18_bc14__testmultiplegenomes.RAST.CDS.104.
- N1-(5-Phospho-alpha-D-ribosyl)-5,6-dimethylbenzimidazole + H2O -> phosphate + N1-(alpha-D-ribosyl)-5,6-dimethylbenzimidazole in the cytosol. alpha-ribazole 5-phosphate phosphatase (EC 3.1.3.73), encoded by Psychrobacter_sp._S18_bc14__testmultiplegenomes.RAST.CDS.1032.
- S-Adenosyl-L-methionine + Uroporphyrinogen III <-> S-Adenosyl-L-homocysteine + H+ + Precorrin 1 in the cytosol. S adenosyl L methionine uroporphyrinogen III C methyltransferase, encoded by Psychrobacter_sp._S18_bc14__testmultiplegenomes.RAST.CDS.664 or Psychrobacter_sp._S18_bc14__testmultiplegenomes.RAST.CDS.551 or Psychrobacter_sp._S18_bc14__testmultiplegenomes.RAST.CDS.550.
- S-Adenosyl-L-methionine + Precorrin 1 <-> S-Adenosyl-L-homocysteine + dihydrosirohydrochlorin in the cytosol. S adenosyl L methionine precorrin 1 C methyltransferase, encoded by Psychrobacter_sp._S18_bc14__testmultiplegenomes.RAST.CDS.550 or Psychrobacter_sp._S18_bc14__testmultiplegenomes.RAST.CDS.551 or Psychrobacter_sp._S18_bc14__testmultiplegenomes.RAST.CDS.664.
- dihydrosirohydrochlorin + NAD+ -> H+ + NADH + sirohydrochlorin in the cytosol. sirohydrochlorin dehydrogenase (NAD) (EC 1.3.1.76), encoded by Psychrobacter_sp._S18_bc14__testmultiplegenomes.RAST.CDS.550 or Psychrobacter_sp._S18_bc14__testmultiplegenomes.RAST.CDS.551.
- Fe2+ + sirohydrochlorin -> 3 H+ + Siroheme in the cytosol. sirohydrochlorin ferrochelatase (EC 4.99.1.4), encoded by Psychrobacter_sp._S18_bc14__testmultiplegenomes.RAST.CDS.551 or Psychrobacter_sp._S18_bc14__testmultiplegenomes.RAST.CDS.550.

Subsystem: Vitamin B12 metabolism